One subsystem of ecoli_k12 (kshitijtandon/fisabio-gapseq-workshop), a genome-scale metabolic model of an organism or community that the file does not name: 24 reactions and 9 genes.

1. chitobiose N-acetylglucosaminohydrolase, EC 3.2.1.52, 3.2.1.29, 3.2.1.30
   H2O + Chitobiose => 2 N-Acetyl-D-glucosamine  (cytosol)
   Genes: NP_415625.1
   KEGG R00022, R06141; MetaNetX MNXR95628

2. D-Glucosamine 1-phosphate 1,6-phosphomutase, EC 5.4.2.10
   D-Glucosamine1-phosphate <=> D-Glucosamine phosphate  (cytosol)
   Genes: NP_417643.1
   KEGG R02060; MetaNetX MNXR102526

3. beta-D-Galactosyl-1,4-beta-D-glucosylceramide N-acetylhexosaminohydrolase, EC 3.2.1.52, 3.2.1.29, 3.2.1.30
   H2O + GA2 => LacCer + N-Acetyl-D-chondrosamine  (cytosol)
   Genes: NP_415625.1
   KEGG R03492, R06001; MetaNetX MNXR108207

4. N-Acetylmuramoyl-Ala amidohydrolase, EC 3.5.1.28, 3.4.19.10
   H2O + N-Acetylmuramoyl-Ala <=> L-Alanine + N-Acetyl-D-muramoate  (cytosol)
   Genes: NP_414652.1

5. Trihexosylceramide N-acetylhexosaminohydrolase, EC 3.2.1.52, 3.2.1.29, 3.2.1.30
   H2O + Globoside => N-Acetyl-D-chondrosamine + Trihexosylceramide  (cytosol)
   Genes: NP_415625.1
   KEGG R04184, R05963; MetaNetX MNXR108717

6. N-Acetyl-D-galactosamine 6-phosphate amidohydrolase, EC 3.5.1.25, 3.5.1.80
   H2O + N-Acetyl-D-galactosamine 6-phosphate <=> Acetate + D-Galactosamine 6-phosphate  (cytosol)
   Genes: NP_415203.1
   KEGG R05168; MetaNetX MNXR109369

7. Acetyl-CoA:D-glucosamine-1-phosphate N-acetyltransferase, EC 2.3.1.157
   Acetyl-CoA + D-Glucosamine1-phosphate => H+ + CoA + N-Acetyl-D-glucosamine1-phosphate  (cytosol)
   Genes: NP_418186.1

8. UTP:N-acetyl-alpha-D-glucosamine-1-phosphate uridylyltransferase, EC 2.7.7.23
   UTP + N-Acetyl-D-glucosamine1-phosphate <=> PPi + UDP-N-acetylglucosamine  (cytosol)
   Genes: NP_418186.1

9. Phosphoenolpyruvate:UDP-N-acetyl-D-glucosamine 1-carboxyvinyl-transferase, EC 2.5.1.7
   Phosphoenolpyruvate + UDP-N-acetylglucosamine => Phosphate + UDP-N-acetylglucosamine enolpyruvate  (cytosol)
   Genes: NP_417656.1
   KEGG R00660; MetaNetX MNXR105032

10. UDP-N-acetylmuramate:NADP+ oxidoreductase, EC 1.3.1.98, 1.1.1.158
   H+ + NADH + UDP-N-acetylglucosamine enolpyruvate => NAD + UDP-MurNAc  (cytosol)
   Genes: NP_418403.1
   MetaNetX MNXR108012

11. UDP-N-acetylmuramate:NADP+ oxidoreductase, EC 1.3.1.98, 1.1.1.158
   H+ + NADPH + UDP-N-acetylglucosamine enolpyruvate => NADP + UDP-MurNAc  (cytosol)
   Genes: NP_418403.1
   MetaNetX MNXR105041

12. N-Acetyl-D-galactosaminyl-(N-acetylneuraminyl)-D-galactosyl-D- glucosylceramide N-acetylhexosaminohydrolase, EC 3.2.1.52, 3.2.1.29, 3.2.1.30
   H2O + GM2 => N-Acetyl-D-chondrosamine + GM3  (cytosol)
   Genes: NP_415625.1
   KEGG R04586, R06004; MetaNetX MNXR108983

13. N-acetylmuramate 6-phosphate hydro-lyase (N-acetyl-D-glucosamine 6-phosphate forming), EC 4.2.1.126
   H2O + MurNAc 6-phosphate => H+ + D-Lactate + N-Acetyl-D-glucosamine 6-phosphate  (cytosol)
   Genes: NP_416923.1
   KEGG R08555; MetaNetX MNXR95273

14. N-Acetyl-D-glucosamine-6-phosphate amidohydrolase, EC 3.5.1.25, 3.5.1.80
   H2O + N-Acetyl-D-glucosamine 6-phosphate => Acetate + D-Glucosamine phosphate  (cytosol)
   Genes: NP_415203.1
   KEGG R02059; MetaNetX MNXR95528

15. murein L,D-carboxypeptidase (murein5px4p) (periplasm), EC 3.4.17.13
   H2O + two disacharide linked murein units, pentapeptide crosslinked tetrapeptide (A2pm->D-ala) (middle of chain) <=> Ala-Ala + two disacharide linked murein units, tripeptide crosslinked tetrapeptide (A2pm->D-ala) (middle of chain)  (cytosol)
   Genes: NP_415710.1

16. murein L,D-carboxypeptidase (murein5p5p) (periplasm), EC 3.4.17.13
   H2O + two linked disacharide pentapeptide murein units (uncrosslinked, middle of chain) <=> Ala-Ala + two linked disacharide pentapeptide and tripeptide murein units (uncrosslinked, middle of chain)  (cytosol)
   Genes: NP_415710.1

17. murein L,D-carboxypeptidase (murein4p4p) (periplasm), EC 3.4.17.13
   H2O + two linked disacharide tetrapeptide murein units (uncrosslinked, middle of chain) <=> D-Alanine + two linked disacharide tetrapeptide and tripeptide murein units (uncrosslinked, middle of chain)  (cytosol)
   Genes: NP_415710.1

18. murein L,D-carboxypeptidase (murein4p3p) (periplasm), EC 3.4.17.13
   H2O + two linked disacharide tetrapeptide and tripeptide murein units (uncrosslinked, middle of chain) <=> D-Alanine + two linked disacharide tripeptide murein units (uncrosslinked, middle of chain)  (cytosol)
   Genes: NP_415710.1

19. murein L,D-carboxypeptidase (murein5px3p) (periplasm), EC 3.4.17.13
   H2O + two disacharide linked murein units, pentapeptide corsslinked tripeptide (A2pm->A2pm) (middle of chain) => Ala-Ala + two disacharide linked murein units, tripeptide crosslinked tripeptide (A2pm->A2pm) (middle of chain)  (cytosol)
   Genes: NP_415710.1

20. chitobiose N-acetylglucosaminohydrolase, EC 3.2.1.52, 3.2.1.29, 3.2.1.30
   H2O + Chitobiose => 2 N-Acetyl-beta-D-glucosamine  (cytosol)
   Genes: NP_415625.1

21. beta-D-Galactosyl-1,4-beta-D-glucosylceramide N-acetylhexosaminohydrolase, EC 3.2.1.52, 3.2.1.29, 3.2.1.30
   H2O + GA2 => LacCer + N-Acetyl-beta-D-galactosamine  (cytosol)
   Genes: NP_415625.1

22. Trihexosylceramide N-acetylhexosaminohydrolase, EC 3.2.1.52, 3.2.1.29, 3.2.1.30
   H2O + Globoside => Trihexosylceramide + N-Acetyl-beta-D-galactosamine  (cytosol)
   Genes: NP_415625.1

23. N-Acetyl-D-galactosaminyl-(N-acetylneuraminyl)-D-galactosyl-D- glucosylceramide N-acetylhexosaminohydrolase, EC 3.2.1.52, 3.2.1.29, 3.2.1.30
   H2O + GM2 => GM3 + N-Acetyl-beta-D-galactosamine  (cytosol)
   Genes: NP_415625.1

24. N-acetylmuramate 6-phosphate hydro-lyase (N-acetyl-D-glucosamine 6-phosphate forming), EC 4.2.1.126
   H2O + 2-acetamido-3-O-[(1R)-1-carboxylatoethyl]-2-deoxy-6-O-phosphonato-beta-D-glucopyranose => D-Lactate + N-Acetyl-D-glucosamine 6-phosphate  (cytosol)
   Genes: NP_416923.1

Subsystem: peptidoglycan recycling I